One subsystem of Gut microbiome atlas model msp_0501, a genome-scale metabolic model of Megasphaera elsdenii (metagenomic species pangenome msp_0501): 18 reactions.
The model file names no subsystems; reactions are grouped by the subsystem or pathway that their identifiers have in BiGG, VMH, KEGG or MetaCyc, so a group may be only a fragment of its pathway.

reaction | equation | compartment | EC | gene rule | PMID
UDPglucose 4-epimerase | UDP-glucose <=> UDP-galactose | cytosol | 5.1.3.2 | - | -
UDP-D-galactopyranose furanomutase | UDP-galactose <=> UDP-D-galacto-1,4-furanose | cytosol | 5.4.99.9 | - | -
Galactosylglycerol galactohydrolase | H2O + Galactosylglycerol => Glycerol + Galactose | cytosol | 3.2.1.22 | - | -
ATP:D-galactose 1-phosphotransferase | ATP + Galactose => ADP + D-Galactose 1-phosphate | cytosol | 2.7.1.6 | - | -
1-alpha-D-Galactosyl-myo-inositol galactohydrolase | H2O + Galactinol => Galactose + L-Inositol | cytosol | 3.2.1.22 | - | -
1-alpha-D-Galactosyl-myo-inositol:sucrose | Sucrose + Galactinol <=> L-Inositol + Melitose | cytosol | 2.4.1.82 | - | -
Raffinose galactohydrolase | H2O + Melitose => Sucrose + Galactose | cytosol | 3.2.1.22 | - | -
alpha-D-Glucoside glucohydrolase | H2O + Sucrose => D-Glucose + D-Fructose | cytosol | 3.2.1.20, 3.2.1.26, 3.2.1.48 | - | -
Epimelibiose galactohydrolase | H2O + Epimelibiose => Galactose + D-Mannose | cytosol | 3.2.1.22 | - | -
Melibiitol galactohydrolase | H2O + Melibiitol => Galactose + Sorbitol | cytosol | 3.2.1.22 | - | -
ATP:D-tagatose-6-phosphate 1-phosphotransferase | ATP + D-Tagatose 6-phosphate => ADP + D-Tagatose 1,6-biphosphate | cytosol | 2.7.1.11, 2.7.1.144, 2.7.1.145, 2.7.1.56 | - | -
ITP:D-Tagatose 6-phosphate 1-phosphotransferase | ITP + D-Tagatose 6-phosphate <=> IDP + D-Tagatose 1,6-biphosphate | cytosol | 2.7.1.11 | - | -
CTP:D-Tagatose 6-phosphate 1-phosphotransferase | CTP + D-Tagatose 6-phosphate => CDP + D-Tagatose 1,6-biphosphate | cytosol | 2.7.1.11 | - | -
UTP:D-Tagatose 6-phosphate 1-phosphotransferase | UTP + D-Tagatose 6-phosphate => UDP + D-Tagatose 1,6-biphosphate | cytosol | 2.7.1.11 | - | -
a-galactosidase (stachyose) | H2O + Stachyose => Galactose + Melitose | cytosol | 3.2.1.22 | - | -
rxn03838 | H2O + Manninotriose => Galactose + Melibiose | cytosol | 3.2.1.22 | - | -
alpha-D-Glucoside glucohydrolase | H2O + Melibiose => D-Glucose + Galactose | cytosol | 3.2.1.20, 3.2.1.22 | - | -
Protein-N(pai)-phosphohistidine:sugar N(pai)-phosphotransferase | H+ + Dulcose + Protein N-pros-phosphohistidine => Galactitol 1-phosphate + Protein histidine | cytosol | 2.7.1.69 | - | -

Subsystem: Galactose metabolism